A KEGG organism pathway
Organism: Sulfurifustis variabilis (Prokaryotes > Bacteria > other Gammaproteobacteria > Sulfurifustis)
Genes are placed on KEGG's reference pathway by orthology. The organism may not use every step.

## Reaction sequence 1
1) Acetyl-[acyl-carrier protein] + Malonyl-[acyl-carrier protein] => Acetoacetyl-[acp]. Acetyl-[acyl-carrier protein] + Malonyl-[acyl-carrier protein] <=> Acetoacetyl-[acp] + CO2 + Acyl-carrier protein (R04355, EC 2.3.1.179). Catalysed by 3-oxoacyl-[acyl-carrier-protein] synthase II: SVA_1876.
2) Acetoacetyl-[acp] => (3R)-3-Hydroxybutanoyl-[acyl-carrier protein]. (3R)-3-Hydroxybutanoyl-[acyl-carrier protein] + NADP+ <=> Acetoacetyl-[acp] + NADPH + H+ (R04533, EC 1.1.1.100). Catalysed by 3-oxoacyl-[acyl-carrier protein] reductase: SVA_1878.
3) (3R)-3-Hydroxybutanoyl-[acyl-carrier protein] => But-2-enoyl-[acyl-carrier protein]. (3R)-3-Hydroxybutanoyl-[acyl-carrier protein] <=> But-2-enoyl-[acyl-carrier protein] + H2O (R04428, EC 4.2.1.59). Catalysed by 3-hydroxyacyl-[acyl-carrier-protein] dehydratase: SVA_1627.
4) But-2-enoyl-[acyl-carrier protein] => Butyryl-[acp]. Butyryl-[acp] + NAD+ <=> But-2-enoyl-[acyl-carrier protein] + NADH + H+ (R04429, EC 1.3.1.9). Catalysed by enoyl-[acyl-carrier protein] reductase I: SVA_1312. Alternatively: Butyryl-[acp] + NADP+ <=> But-2-enoyl-[acyl-carrier protein] + NADPH + H+ (R04430, EC 1.3.1.10). Catalysed by enoyl-[acyl-carrier protein] reductase I: SVA_1312.
5) Butyryl-[acp] + Malonyl-[acyl-carrier protein] => 3-Oxohexanoyl-[acp]. Butyryl-[acp] + Malonyl-[acyl-carrier protein] <=> 3-Oxohexanoyl-[acp] + CO2 + Acyl-carrier protein (R04952, EC 2.3.1.179). Catalysed by 3-oxoacyl-[acyl-carrier-protein] synthase II: SVA_1876.
6) 3-Oxohexanoyl-[acp] => (3R)-3-Hydroxyhexanoyl-[acyl-carrier protein]. (3R)-3-Hydroxyhexanoyl-[acyl-carrier protein] + NADP+ <=> 3-Oxohexanoyl-[acp] + NADPH + H+ (R04953, EC 1.1.1.100). Catalysed by 3-oxoacyl-[acyl-carrier protein] reductase: SVA_1878.
7) (3R)-3-Hydroxyhexanoyl-[acyl-carrier protein] => trans-Hex-2-enoyl-[acp]. (3R)-3-Hydroxyhexanoyl-[acyl-carrier protein] <=> trans-Hex-2-enoyl-[acp] + H2O (R04954, EC 4.2.1.59). Catalysed by 3-hydroxyacyl-[acyl-carrier-protein] dehydratase: SVA_1627.
8) trans-Hex-2-enoyl-[acp] => Hexanoyl-[acp]. Hexanoyl-[acp] + NAD+ <=> trans-Hex-2-enoyl-[acp] + NADH + H+ (R04955, EC 1.3.1.9). Catalysed by enoyl-[acyl-carrier protein] reductase I: SVA_1312. Alternatively: Hexanoyl-[acp] + NADP+ <=> trans-Hex-2-enoyl-[acp] + NADPH + H+ (R04956, EC 1.3.1.10). Catalysed by enoyl-[acyl-carrier protein] reductase I: SVA_1312.
9) Hexanoyl-[acp] + Malonyl-[acyl-carrier protein] => 3-Oxooctanoyl-[acp]. Hexanoyl-[acp] + Malonyl-[acyl-carrier protein] <=> 3-Oxooctanoyl-[acp] + CO2 + Acyl-carrier protein (R04957, EC 2.3.1.179). Catalysed by 3-oxoacyl-[acyl-carrier-protein] synthase II: SVA_1876.
10) 3-Oxooctanoyl-[acp] => (3R)-3-Hydroxyoctanoyl-[acyl-carrier protein]. (3R)-3-Hydroxyoctanoyl-[acyl-carrier protein] + NADP+ <=> 3-Oxooctanoyl-[acp] + NADPH + H+ (R04536, EC 1.1.1.100). Catalysed by 3-oxoacyl-[acyl-carrier protein] reductase: SVA_1878.
11) (3R)-3-Hydroxyoctanoyl-[acyl-carrier protein] => trans-Oct-2-enoyl-[acp]. (3R)-3-Hydroxyoctanoyl-[acyl-carrier protein] <=> trans-Oct-2-enoyl-[acp] + H2O (R04537, EC 4.2.1.59). Catalysed by 3-hydroxyacyl-[acyl-carrier-protein] dehydratase: SVA_1627.
12) trans-Oct-2-enoyl-[acp] => Octanoyl-[acp]. Octanoyl-[acp] + NAD+ <=> trans-Oct-2-enoyl-[acp] + NADH + H+ (R04958, EC 1.3.1.9). Catalysed by enoyl-[acyl-carrier protein] reductase I: SVA_1312. Alternatively: Octanoyl-[acp] + NADP+ <=> trans-Oct-2-enoyl-[acp] + NADPH + H+ (R04959, EC 1.3.1.10). Catalysed by enoyl-[acyl-carrier protein] reductase I: SVA_1312.
13) Octanoyl-[acp] + Malonyl-[acyl-carrier protein] => 3-Oxodecanoyl-[acp]. Octanoyl-[acp] + Malonyl-[acyl-carrier protein] <=> 3-Oxodecanoyl-[acp] + CO2 + Acyl-carrier protein (R04960, EC 2.3.1.179). Catalysed by 3-oxoacyl-[acyl-carrier-protein] synthase II: SVA_1876.
14) 3-Oxodecanoyl-[acp] => (3R)-3-Hydroxydecanoyl-[acyl-carrier protein]. (3R)-3-Hydroxydecanoyl-[acyl-carrier protein] + NADP+ <=> 3-Oxodecanoyl-[acp] + NADPH (R04534, EC 1.1.1.100). Catalysed by 3-oxoacyl-[acyl-carrier protein] reductase: SVA_1878.
15) (3R)-3-Hydroxydecanoyl-[acyl-carrier protein] => trans-Dec-2-enoyl-[acp]. (3R)-3-Hydroxydecanoyl-[acyl-carrier protein] <=> trans-Dec-2-enoyl-[acp] + H2O (R04535, EC 4.2.1.59). Catalysed by 3-hydroxyacyl-[acyl-carrier-protein] dehydratase: SVA_1627.
16) trans-Dec-2-enoyl-[acp] => Decanoyl-[acp]. Decanoyl-[acp] + NAD+ <=> trans-Dec-2-enoyl-[acp] + NADH + H+ (R04961, EC 1.3.1.9). Catalysed by enoyl-[acyl-carrier protein] reductase I: SVA_1312. Alternatively: Decanoyl-[acp] + NADP+ <=> trans-Dec-2-enoyl-[acp] + NADPH + H+ (R04962, EC 1.3.1.10). Catalysed by enoyl-[acyl-carrier protein] reductase I: SVA_1312.
17) Decanoyl-[acp] + Malonyl-[acyl-carrier protein] => 3-Oxododecanoyl-[acp]. Decanoyl-[acp] + Malonyl-[acyl-carrier protein] <=> 3-Oxododecanoyl-[acp] + CO2 + Acyl-carrier protein (R04963, EC 2.3.1.179). Catalysed by 3-oxoacyl-[acyl-carrier-protein] synthase II: SVA_1876.
18) 3-Oxododecanoyl-[acp] => (3R)-3-Hydroxydodecanoyl-[acyl-carrier protein]. (3R)-3-Hydroxydodecanoyl-[acyl-carrier protein] + NADP+ <=> 3-Oxododecanoyl-[acp] + NADPH + H+ (R04964, EC 1.1.1.100). Catalysed by 3-oxoacyl-[acyl-carrier protein] reductase: SVA_1878.
19) (3R)-3-Hydroxydodecanoyl-[acyl-carrier protein] => trans-Dodec-2-enoyl-[acp]. (3R)-3-Hydroxydodecanoyl-[acyl-carrier protein] <=> trans-Dodec-2-enoyl-[acp] + H2O (R04965, EC 4.2.1.59). Catalysed by 3-hydroxyacyl-[acyl-carrier-protein] dehydratase: SVA_1627.
20) trans-Dodec-2-enoyl-[acp] => Dodecanoyl-[acyl-carrier protein]. Dodecanoyl-[acyl-carrier protein] + NAD+ <=> trans-Dodec-2-enoyl-[acp] + NADH + H+ (R04724, EC 1.3.1.9). Catalysed by enoyl-[acyl-carrier protein] reductase I: SVA_1312. Alternatively: Dodecanoyl-[acyl-carrier protein] + NADP+ <=> trans-Dodec-2-enoyl-[acp] + NADPH + H+ (R04725, EC 1.3.1.10). Catalysed by enoyl-[acyl-carrier protein] reductase I: SVA_1312.
21) Dodecanoyl-[acyl-carrier protein] + Malonyl-[acyl-carrier protein] => 3-Oxotetradecanoyl-[acp]. Dodecanoyl-[acyl-carrier protein] + Malonyl-[acyl-carrier protein] <=> 3-Oxotetradecanoyl-[acp] + CO2 + Acyl-carrier protein (R04726, EC 2.3.1.179). Catalysed by 3-oxoacyl-[acyl-carrier-protein] synthase II: SVA_1876.
22) 3-Oxotetradecanoyl-[acp] => (3R)-3-Hydroxytetradecanoyl-[acyl-carrier protein]. (3R)-3-Hydroxytetradecanoyl-[acyl-carrier protein] + NADP+ <=> 3-Oxotetradecanoyl-[acp] + NADPH + H+ (R04566, EC 1.1.1.100). Catalysed by 3-oxoacyl-[acyl-carrier protein] reductase: SVA_1878.
23) (3R)-3-Hydroxytetradecanoyl-[acyl-carrier protein] => trans-Tetradec-2-enoyl-[acp]. (3R)-3-Hydroxytetradecanoyl-[acyl-carrier protein] <=> trans-Tetradec-2-enoyl-[acp] + H2O (R04568, EC 4.2.1.59). Catalysed by 3-hydroxyacyl-[acyl-carrier-protein] dehydratase: SVA_1627.
24) trans-Tetradec-2-enoyl-[acp] => Tetradecanoyl-[acp]. Tetradecanoyl-[acp] + NAD+ <=> trans-Tetradec-2-enoyl-[acp] + NADH + H+ (R04966, EC 1.3.1.9). Catalysed by enoyl-[acyl-carrier protein] reductase I: SVA_1312. Alternatively: Tetradecanoyl-[acp] + NADP+ <=> trans-Tetradec-2-enoyl-[acp] + NADPH + H+ (R04967, EC 1.3.1.10). Catalysed by enoyl-[acyl-carrier protein] reductase I: SVA_1312.
25) Tetradecanoyl-[acp] + Malonyl-[acyl-carrier protein] => 3-Oxohexadecanoyl-[acp]. Tetradecanoyl-[acp] + Malonyl-[acyl-carrier protein] <=> 3-Oxohexadecanoyl-[acp] + CO2 + Acyl-carrier protein (R04968, EC 2.3.1.179). Catalysed by 3-oxoacyl-[acyl-carrier-protein] synthase II: SVA_1876.
26) 3-Oxohexadecanoyl-[acp] => (3R)-3-Hydroxypalmitoyl-[acyl-carrier protein]. (3R)-3-Hydroxypalmitoyl-[acyl-carrier protein] + NADP+ <=> 3-Oxohexadecanoyl-[acp] + NADPH + H+ (R04543, EC 1.1.1.100). Catalysed by 3-oxoacyl-[acyl-carrier protein] reductase: SVA_1878.
27) (3R)-3-Hydroxypalmitoyl-[acyl-carrier protein] => trans-Hexadec-2-enoyl-[acp]. (3R)-3-Hydroxypalmitoyl-[acyl-carrier protein] <=> trans-Hexadec-2-enoyl-[acp] + H2O (R04544, EC 4.2.1.59). Catalysed by 3-hydroxyacyl-[acyl-carrier-protein] dehydratase: SVA_1627.
28) trans-Hexadec-2-enoyl-[acp] => Hexadecanoyl-[acp]. Hexadecanoyl-[acp] + NAD+ <=> trans-Hexadec-2-enoyl-[acp] + NADH + H+ (R04969, EC 1.3.1.9). Catalysed by enoyl-[acyl-carrier protein] reductase I: SVA_1312. Alternatively: Hexadecanoyl-[acp] + NADP+ <=> trans-Hexadec-2-enoyl-[acp] + NADPH + H+ (R04970, EC 1.3.1.10). Catalysed by enoyl-[acyl-carrier protein] reductase I: SVA_1312.

## Reaction sequence 2 (genes listed for only part of it)
1) Acetyl-CoA => Malonyl-CoA. ATP + Acetyl-CoA + HCO3- <=> ADP + Orthophosphate + Malonyl-CoA (R00742, EC 6.4.1.2). Catalysed by acetyl-CoA carboxylase, biotin carboxylase subunit: SVA_3827; acetyl-CoA carboxylase carboxyl transferase subunit alpha: SVA_1644; acetyl-CoA carboxylase carboxyl transferase subunit beta: SVA_0721; acetyl-CoA carboxylase biotin carboxyl carrier protein: SVA_3826.
2) Malonyl-CoA => Malonyl-[acyl-carrier protein]. Malonyl-CoA + Acyl-carrier protein <=> CoA + Malonyl-[acyl-carrier protein] (R01626, EC 2.3.1.39). Catalysed by [acyl-carrier-protein] S-malonyltransferase: SVA_1879.
3) From the substrate of step 1: Acetyl-CoA => Acetyl-[acyl-carrier protein]. Reaction R01624. No gene is listed for this step.
4) Acetyl-[acyl-carrier protein] + Malonyl-[acyl-carrier protein] => Acetoacetyl-[acp]. Reaction R04355 (SVA_1876), as in step 1 of reaction sequence 1.
- Alternative to steps 3-4: Acetyl-CoA + Malonyl-[acyl-carrier protein] => Acetoacetyl-[acp]. Acetyl-CoA + Malonyl-[acyl-carrier protein] <=> Acetoacetyl-[acp] + CoA + CO2 (R10707, EC 2.3.1.180). Catalysed by 3-oxoacyl-[acyl-carrier-protein] synthase III: SVA_1880.

## Reaction sequence 3 (genes listed for only part of it)
1) Palmitoyl-CoA => trans-Hexadec-2-enoyl-CoA. Palmitoyl-CoA + FAD <=> trans-Hexadec-2-enoyl-CoA + FADH2 (R01279, EC 1.3.99.-). Catalysed by acyl-CoA dehydrogenase: SVA_3858.
2) trans-Hexadec-2-enoyl-CoA <=> (S)-3-Hydroxyhexadecanoyl-CoA. (S)-3-Hydroxyhexadecanoyl-CoA <=> trans-Hexadec-2-enoyl-CoA + H2O (R04738, EC 4.2.1.17). Catalysed by 3-hydroxyacyl-CoA dehydrogenase / enoyl-CoA hydratase / 3-hydroxybutyryl-CoA epimerase: SVA_3856.
3) (S)-3-Hydroxyhexadecanoyl-CoA <=> 3-Oxopalmitoyl-CoA. (S)-3-Hydroxyhexadecanoyl-CoA + NAD+ <=> 3-Oxopalmitoyl-CoA + NADH + H+ (R04737, EC 1.1.1.35). Catalysed by 3-hydroxyacyl-CoA dehydrogenase / enoyl-CoA hydratase / 3-hydroxybutyryl-CoA epimerase: SVA_3856.
4) 3-Oxopalmitoyl-CoA <=> Tetradecanoyl-CoA + Acetyl-CoA. Reaction R03991. No gene is listed for this step.
5) Tetradecanoyl-CoA => trans-Tetradec-2-enoyl-CoA. Tetradecanoyl-CoA + FAD <=> trans-Tetradec-2-enoyl-CoA + FADH2 (R03990, EC 1.3.99.-). Catalysed by acyl-CoA dehydrogenase: SVA_3858.
6) trans-Tetradec-2-enoyl-CoA <=> (S)-3-Hydroxytetradecanoyl-CoA. (S)-3-Hydroxytetradecanoyl-CoA <=> trans-Tetradec-2-enoyl-CoA + H2O (R04740, EC 4.2.1.17). Catalysed by 3-hydroxyacyl-CoA dehydrogenase / enoyl-CoA hydratase / 3-hydroxybutyryl-CoA epimerase: SVA_3856.
7) (S)-3-Hydroxytetradecanoyl-CoA <=> 3-Oxotetradecanoyl-CoA. (S)-3-Hydroxytetradecanoyl-CoA + NAD+ <=> 3-Oxotetradecanoyl-CoA + NADH (R04739, EC 1.1.1.35). Catalysed by 3-hydroxyacyl-CoA dehydrogenase / enoyl-CoA hydratase / 3-hydroxybutyryl-CoA epimerase: SVA_3856.
8) 3-Oxotetradecanoyl-CoA <=> Lauroyl-CoA + Acetyl-CoA. Reaction R03858. No gene is listed for this step.
9) Lauroyl-CoA => 2-trans-Dodecenoyl-CoA. Lauroyl-CoA + FAD <=> 2-trans-Dodecenoyl-CoA + FADH2 (R03857, EC 1.3.99.-). Catalysed by acyl-CoA dehydrogenase: SVA_3858.
10) 2-trans-Dodecenoyl-CoA <=> (S)-3-Hydroxydodecanoyl-CoA. (S)-3-Hydroxydodecanoyl-CoA <=> 2-trans-Dodecenoyl-CoA + H2O (R04170, EC 4.2.1.17). Catalysed by 3-hydroxyacyl-CoA dehydrogenase / enoyl-CoA hydratase / 3-hydroxybutyryl-CoA epimerase: SVA_3856.
11) (S)-3-Hydroxydodecanoyl-CoA <=> 3-Oxododecanoyl-CoA. (S)-3-Hydroxydodecanoyl-CoA + NAD+ <=> 3-Oxododecanoyl-CoA + NADH + H+ (R04741, EC 1.1.1.35). Catalysed by 3-hydroxyacyl-CoA dehydrogenase / enoyl-CoA hydratase / 3-hydroxybutyryl-CoA epimerase: SVA_3856.
12) 3-Oxododecanoyl-CoA <=> Decanoyl-CoA + Acetyl-CoA. Reaction R04742. No gene is listed for this step.
13) Decanoyl-CoA => trans-Dec-2-enoyl-CoA. Decanoyl-CoA + FAD <=> trans-Dec-2-enoyl-CoA + FADH2 (R04754, EC 1.3.99.-). Catalysed by acyl-CoA dehydrogenase: SVA_3858.
14) trans-Dec-2-enoyl-CoA <=> (S)-Hydroxydecanoyl-CoA. (S)-Hydroxydecanoyl-CoA <=> trans-Dec-2-enoyl-CoA + H2O (R04744, EC 4.2.1.17). Catalysed by 3-hydroxyacyl-CoA dehydrogenase / enoyl-CoA hydratase / 3-hydroxybutyryl-CoA epimerase: SVA_3856.
15) (S)-Hydroxydecanoyl-CoA <=> 3-Oxodecanoyl-CoA. Reaction R04743. No gene is listed for this step.
16) 3-Oxodecanoyl-CoA <=> Octanoyl-CoA + Acetyl-CoA. Reaction R03778. No gene is listed for this step.
17) Octanoyl-CoA => trans-Oct-2-enoyl-CoA. Octanoyl-CoA + FAD <=> trans-Oct-2-enoyl-CoA + FADH2 (R03777, EC 1.3.99.-). Catalysed by acyl-CoA dehydrogenase: SVA_3858.
18) trans-Oct-2-enoyl-CoA <=> (S)-3-Hydroxyoctanoyl-CoA. (S)-3-Hydroxyoctanoyl-CoA <=> trans-Oct-2-enoyl-CoA + H2O (R04746, EC 4.2.1.17). Catalysed by 3-hydroxyacyl-CoA dehydrogenase / enoyl-CoA hydratase / 3-hydroxybutyryl-CoA epimerase: SVA_3856.
19) (S)-3-Hydroxyoctanoyl-CoA <=> 3-Oxooctanoyl-CoA. (S)-3-Hydroxyoctanoyl-CoA + NAD+ <=> 3-Oxooctanoyl-CoA + NADH + H+ (R04745, EC 1.1.1.35). Catalysed by 3-hydroxyacyl-CoA dehydrogenase / enoyl-CoA hydratase / 3-hydroxybutyryl-CoA epimerase: SVA_3856.
20) 3-Oxooctanoyl-CoA <=> Hexanoyl-CoA + Acetyl-CoA. Reaction R04747. No gene is listed for this step.
21) Hexanoyl-CoA => trans-Hex-2-enoyl-CoA. Hexanoyl-CoA + FAD <=> trans-Hex-2-enoyl-CoA + FADH2 (R04751, EC 1.3.99.-). Catalysed by acyl-CoA dehydrogenase: SVA_3858.
22) trans-Hex-2-enoyl-CoA <=> (S)-Hydroxyhexanoyl-CoA. (S)-Hydroxyhexanoyl-CoA <=> trans-Hex-2-enoyl-CoA + H2O (R04749, EC 4.2.1.17). Catalysed by 3-hydroxyacyl-CoA dehydrogenase / enoyl-CoA hydratase / 3-hydroxybutyryl-CoA epimerase: SVA_3856.
23) (S)-Hydroxyhexanoyl-CoA <=> 3-Oxohexanoyl-CoA. (S)-Hydroxyhexanoyl-CoA + NAD+ <=> 3-Oxohexanoyl-CoA + NADH + H+ (R04748, EC 1.1.1.35). Catalysed by 3-hydroxyacyl-CoA dehydrogenase / enoyl-CoA hydratase / 3-hydroxybutyryl-CoA epimerase: SVA_3856.
24) 3-Oxohexanoyl-CoA <=> Butanoyl-CoA + Acetyl-CoA. Acetyl-CoA + Butanoyl-CoA <=> CoA + 3-Oxohexanoyl-CoA (R01177, EC 2.3.1.9). Catalysed by acetyl-CoA C-acetyltransferase: SVA_3857.
25) Butanoyl-CoA <=> Crotonoyl-CoA. Butanoyl-CoA + FAD <=> FADH2 + Crotonoyl-CoA (R01175, EC 1.3.99.-). Catalysed by acyl-CoA dehydrogenase: SVA_3858.
26) Crotonoyl-CoA <=> (S)-3-Hydroxybutanoyl-CoA. (S)-3-Hydroxybutanoyl-CoA <=> Crotonoyl-CoA + H2O (R03026, EC 4.2.1.17). Catalysed by 3-hydroxyacyl-CoA dehydrogenase / enoyl-CoA hydratase / 3-hydroxybutyryl-CoA epimerase: SVA_3856.
27) (S)-3-Hydroxybutanoyl-CoA <=> Acetoacetyl-CoA. (S)-3-Hydroxybutanoyl-CoA + NAD+ <=> Acetoacetyl-CoA + NADH + H+ (R01975, EC 1.1.1.35). Catalysed by 3-hydroxyacyl-CoA dehydrogenase / enoyl-CoA hydratase / 3-hydroxybutyryl-CoA epimerase: SVA_3856.
28) Acetoacetyl-CoA <=> Acetyl-CoA. 2 Acetyl-CoA <=> CoA + Acetoacetyl-CoA (R00238, EC 2.3.1.9). Catalysed by acetyl-CoA C-acetyltransferase: SVA_3857.

## Further reactions
- Hexadecanoic acid => Palmitoyl-CoA. ATP + Hexadecanoic acid + CoA <=> AMP + Palmitoyl-CoA + Diphosphate (R01280, EC 6.2.1.3). Catalysed by long-chain-fatty-acid---CoA ligase: SVA_1337, SVA_2196, SVA_3854.
- Hexadecanoyl-[acp] => 3-Oxostearoyl-[acp]. Hexadecanoyl-[acp] + Malonyl-[acyl-carrier protein] <=> 3-Oxostearoyl-[acp] + Acyl-carrier protein + CO2 (R07762, EC 2.3.1.179). Catalysed by 3-oxoacyl-[acyl-carrier-protein] synthase II: SVA_1876.
- 3-Oxostearoyl-[acp] => (3R)-3-Hydroxyoctadecanoyl-[acyl-carrier protein]. 3-Oxostearoyl-[acp] + NADPH + H+ <=> (3R)-3-Hydroxyoctadecanoyl-[acyl-carrier protein] + NADP+ (R07763, EC 1.1.1.100). Catalysed by 3-oxoacyl-[acyl-carrier protein] reductase: SVA_1878.
- (3R)-3-Hydroxyoctadecanoyl-[acyl-carrier protein] => (2E)-Octadecenoyl-[acp]. (3R)-3-Hydroxyoctadecanoyl-[acyl-carrier protein] <=> (2E)-Octadecenoyl-[acp] + H2O (R07764, EC 2.3.1.-, 4.2.1.-). Catalysed by 3-hydroxyacyl-[acyl-carrier-protein] dehydratase: SVA_1627.
- (2E)-Octadecenoyl-[acp] => Octadecanoyl-[acyl-carrier protein]. (2E)-Octadecenoyl-[acp] + NADH + H+ <=> Octadecanoyl-[acyl-carrier protein] + NAD+ (R07765, EC 1.3.1.9). Catalysed by enoyl-[acyl-carrier protein] reductase I: SVA_1312.
- Links Stearoyl-CoA and Oleoyl-CoA. Stearoyl-CoA + 2 Ferrocytochrome b5 + Oxygen + 2 H+ <=> Oleoyl-CoA + 2 Ferricytochrome b5 + 2 H2O (R02222, EC 1.14.19.1). Catalysed by stearoyl-CoA desaturase (Delta-9 desaturase): SVA_2507.

This pathway is Fatty acid metabolism - Sulfurifustis variabilis.
KEGG pathway sva01212
Class: Pathway map

## Modules complete in this genome
- beta-Oxidation, acyl-CoA synthesis (M00086)
- Fatty acid biosynthesis, initiation (M00082)
- Fatty acid biosynthesis, elongation (M00083)
